Cyclic nucleotide metabolism in Saccharomyces cerevisiae S288C
Subsystem of Model Exported from COBRA Toolbox (hongzhonglu/yeast_GEM_multi_omics_analysis), a genome-scale metabolic model of Saccharomyces cerevisiae S288C. It holds 3 reactions and 1 gene.

1. ADP-ribose 2,3-cyclic phosphodiesterase
   2',3'-cyclic AMP + H2O -> adenosine 2'-phosphate + H+  (cytoplasm)
   Genes: CPD1 [YGR247W]
   Note: model.S(601,134) curated (PR #222)

2. cyclic phosphodiesterase
   H2O + 2',3'-cyclic UMP -> H+ + uridine 2'-phosphate  (cytoplasm)
   Genes: CPD1 [YGR247W]

3. cyclic phosphodiesterase
   H2O + 2',3'-cyclic CMP -> H+ + cytidine 2'-phosphate  (cytoplasm)
   Genes: CPD1 [YGR247W]